KBase model GCF_000013985.1: Exchange and demand reactions
Organism: Sphingopyxis alaskensis RB2256
77 reactions.

Boundary reactions, extracellular space, leaves the system: CO2; Gly-Gln; Succinate; Vitamin B12r; Fumarate; Gly-Tyr; Gly-Phe; Galactose; Amylotriose; Glycerol-3-phosphate; ala-L-asp-L; Gly-Cys; Gly-Leu; ala-L-glu-L; L-Lysine; Nitrate; L-Aspartate; Salicin; Sorbitol; Dulcose; D-Mannose; Hg2+; gly-glu-L; D-Mannitol; Sucrose; met-L-ala-L; Maltose; Nicotinamide ribonucleotide; Glucuronate; Nitrite; Ala-His; Ursin; Gly-Met; Cys-Gly; Spermidine; Maltohexaose; ala-L-Thr-L; 4-Hydroxy-benzylalcohol; L-Malate; Ala-Gln; Cd2+; Cbl; L-alanylglycine; D-Galacturonate; Ala-Leu; gly-pro-L; gly-asn-L; GLUM; PPi; Putrescine; Pb; N-Acetyl-D-glucosamine; L-Arabinose; gly-asp-L; TRHL; Vitamin B12; D-Fructose.
Boundary reactions, extracellular space, both ways: Fe2+; Co2+; Mg; Zn2+; Mn2+; fe3; D-Glucose; NH3; Na+; Phosphate; Ca2+; Cl-; K+; O2; H+; H2O; Cu2+; Sulfate.
Boundary reactions, cytosol, leaves the system: S-Adenosyl-4-methylthio-2-oxobutanoate; Biomass.